KBase model GCF_000248095.2: Cysteine and methionine metabolism
Organism: Limosilactobacillus mucosae LM1
12 reactions and 9 genes.
The model file names no subsystems; reactions are grouped by the subsystem or pathway that their identifiers have in BiGG, VMH, KEGG or MetaCyc, so a group may be only a fragment of its pathway.

1. Methylthioadenosine methylthioribohydrolase, EC 3.2.2.16, 3.2.2.9
   H2O + 5-Methylthioadenosine <-> Adenine + 5-Methylthio-D-ribose  (cytosol)
   Genes: LBLM1_RS07845

2. S-Adenosyl-L-homocysteine homocysteinylribohydrolase, EC 3.2.2.9
   H2O + S-Adenosyl-homocysteine <-> Adenine + S-Ribosylhomocysteine  (cytosol)
   Genes: LBLM1_RS07845

3. 2-keto-4-methylthiobutyrate transamination, EC 2.6.1.5, 2.6.1.57
   L-Glutamate + 4-methylthio 2-oxobutyrate <-> 2-Oxoglutarate + L-Methionine  (cytosol)
   Genes: LBLM1_RS06280

4. ATP:L-methionine S-adenosyltransferase, EC 2.5.1.6
   H2O + ATP + L-Methionine -> Phosphate + PPi + S-Adenosyl-L-methionine + H+  (cytosol)
   Genes: LBLM1_RS02390

5. S-Adenosyl-L-methionine:L-homocysteine S-methyltransferase, EC 2.1.1.10
   S-Adenosyl-L-methionine + Homocysteine -> S-Adenosyl-homocysteine + L-Methionine + H+  (cytosol)
   Genes: LBLM1_RS04175

6. L-methionine:oxidized-thioredoxin S-oxidoreductase, EC 1.8.4.13, 1.8.4.14
   H2O + L-Methionine + trdox <-> L-Methionine S-oxide + trdrd  (cytosol)
   Genes: LBLM1_RS04425

7. Succinyl-CoA:L-homoserine O-succinyltransferase, EC 2.3.1.46
   Succinyl-CoA + L-Homoserine -> CoA + O-Succinyl-L-homoserine  (cytosol)
   Genes: LBLM1_RS03440

8. O-Succinyl-L-homoserine succinate-lyase (deaminating; 2-oxobutanoate-forming), EC 2.5.1.48, 4.3.1.-
   H2O + O-Succinyl-L-homoserine -> NH3 + Succinate + H+ + 2-Oxobutyrate  (cytosol)
   Genes: LBLM1_RS02440

9. L-methionine methanethiol-lyase (deaminating;2-oxobutanoate-forming), EC 4.4.1.11
   NH3 + 2-Oxobutyrate + MTTL -> H2O + L-Methionine  (cytosol)

10. O3-acetyl-L-serine:hydrogen-sulfide 2-amino-2-carboxyethyltransferase, EC 2.5.1.47, 2.5.1.65
   H2S + O-Acetyl-L-serine -> Acetate + L-Cysteine  (cytosol)
   Genes: LBLM1_RS03435

11. O-Acetyl-L-homoserine succinate-lyase (adding cysteine), EC 2.5.1.48
   L-Cysteine + O-Acetyl-L-homoserine <-> Acetate + H+ + Cystathionine  (cytosol)
   Genes: LBLM1_RS02440

12. L-Cysteine hydrogen-sulfide-lyase (deaminating; pyruvate-forming), EC 4.1.99.1, 4.4.1.1, 4.4.1.28
   H2O + L-Cysteine <-> NH3 + Pyruvate + H+ + H2S  (cytosol)
   Genes: LBLM1_RS02435

Genes: LBLM1_RS07845, LBLM1_RS04175, LBLM1_RS03435, LBLM1_RS02435, LBLM1_RS02390, LBLM1_RS02440, LBLM1_RS04425, LBLM1_RS06280, LBLM1_RS03440